# Cardiolipin Biosynthesis CL(16:0/16:1(8Z)/16:1(8Z)/16:1(8Z)) (SMP0223614)

Organism: Homo sapiens
Category: Metabolite Pathway / Metabolic

## Reactions among these elements
1. Dihydroxyacetone phosphate + NADH => Glycerol 3-phosphate + NAD; enzyme: Glycerol-3-phosphate dehydrogenase [NAD(+)], cytoplasmic (GPD1)

## Proteins
Glycerol-3-phosphate dehydrogenase [NAD(+)], cytoplasmic (GPD1, P21695); 1-Acyl-sn-glycerol-3-phosphate acyltransferase epsilon (AGPAT5, Q9NUQ2); Phosphatidate cytidylyltransferase 2 (CDS2, O95674); CDP-diacylglycerol--glycerol-3-phosphate 3-phosphatidyltransferase, mitochondrial (PGS1, Q32NB8); Phosphatidylglycerophosphatase and protein-tyrosine phosphatase 1 (PTPMT1, Q8WUK0); Cardiolipin synthase (CRLS1, Q9UJA2); Glycerol-3-phosphate acyltransferase

## Genes in the diagram
GPAM

## Metabolites
CDP-DG(14:0/14:0); CDP-DG(16:0/14:0); Coenzyme A; Cytidine monophosphate; Cytidine triphosphate; Dihydroxyacetone phosphate; Glycerol 3-phosphate; Hydrogen Ion; LysoPA(16:0/0:0); NAD; NADH; Oleoyl-CoA; PA(16:0/14:0); PG(16:0/16:0); PGP(16:0/14:0); Phosphate; Pyrophosphate; Tetradecanoyl-CoA ; Water

## Description
Cardiolipin (CL) is an important component of the inner mitochondrial membrane where it constitutes about 20% of the total lipid composition. It is essential for the optimal function of numerous enzymes that are involved in mitochondrial energy metabolism (Wikipedia). Cardiolipin biosynthesis occurs mainly in the mitochondria, but there also exists an alternative synthesis route for CDP-diacylglycerol that takes place in the endoplasmic reticulum. This second route may supplement this pathway. All membrane-localized enzymes are coloured dark green in the image. First, dihydroxyacetone phosphate (or glycerone phosphate) from glycolysis is used by the cytosolic enzyme glycerol-3-phosphate dehydrogenase [NAD(+)] to synthesize sn-glycerol 3-phosphate. Second, the mitochondrial outer membrane enzyme glycerol-3-phosphate acyltransferase esterifies an acyl-group to the sn-1 position of sn-glycerol 3-phosphate to form 1-acyl-sn-glycerol 3-phosphate (lysophosphatidic acid or LPA). Third, the enzyme 1-acyl-sn-glycerol-3-phosphate acyltransferase converts LPA into phosphatidic acid (PA or 1,2-diacyl-sn-glycerol 3-phosphate) by esterifying an acyl-group to the sn-2 position of the glycerol backbone. PA is then transferred to the inner mitochondrial membrane to continue cardiolipin synthesis. Fourth, magnesium-dependent phosphatidate cytidylyltransferase catalyzes the conversion of PA into CDP-diacylglycerol. Fifth, CDP-diacylglycerol--glycerol-3-phosphate 3-phosphatidyltransferase synthesizes phosphatidylglycerophosphate (PGP). Sixth, phosphatidylglycerophosphatase and protein-tyrosine phosphatase dephosphorylates PGP to form phosphatidylglycerol (PG). Last, cardiolipin synthase catalyzes the synthesis of cardiolipin by transferring a phosphatidyl group from a second CDP-diacylglycerol to PG. It requires a divalent metal cation cofactor.

## References
PMID 16678169, PMID 21173190, PMID 22409430, PMID 16460752, PMID 24549054, PMID 7772607, PMID 14702039, PMID 17974005